One subsystem of Listeria_grayi_DSM_20601 (opencobra/cobratoolbox), a genome-scale metabolic model of Listeria grayi DSM 20601: 10 reactions and 20 genes.

1. ATP synthase (four protons for one ATP)
   4 H+ [extracellular space] + phosphate [cytosol] + ADP [cytosol] → 3 H+ [cytosol] + H2O [cytosol] + ATP [cytosol]
   Genes: 525367.9.peg.2185 and 525367.9.peg.2186 and 525367.9.peg.2187 and 525367.9.peg.2188 and 525367.9.peg.2189 and 525367.9.peg.2190 and 525367.9.peg.2191 and 525367.9.peg.2192 and 525367.9.peg.2193

2. cytochrome oxidase bd (ubiquinol-8: 2 protons)
   2 H+ [cytosol] + 0.5 O2 [cytosol] + Ubiquinol-8 [cytosol] → H2O [cytosol] + 2 H+ [extracellular space] + Ubiquinone-8 [cytosol]
   Genes: 525367.9.peg.1880 and 525367.9.peg.1881 and 525367.9.peg.1882 and 525367.9.peg.1883

3. menauinol oxidase (7:2 protons)
   4 H+ [cytosol] + 0.5 O2 [cytosol] + Menaquinol 7 [cytosol] → H2O [cytosol] + 4 H+ [extracellular space] + Menaquinone 7 [cytosol]
   Genes: 525367.9.peg.1952 and 525367.9.peg.1953 and 525367.9.peg.1954 and 525367.9.peg.1955

4. hydrogenase (ubiquinone-8: 2 protons)
   2 H+ [cytosol] + Ubiquinone-8 [cytosol] + Hydrogen [cytosol] → 2 H+ [extracellular space] + Ubiquinol-8 [cytosol]
   Genes: 525367.9.peg.1883

5. NADH dehydrogenase (ubiquinone-8 )
   H+ + NADH + Ubiquinone-8 → NAD+ + Ubiquinol-8  (cytosol)
   Genes: 525367.9.peg.2363

6. NADH dehydrogenase (demethylmenaquinone-8 & 0 protons)
   H+ + NADH + 2-Demethylmenaquinone 8 → NAD+ + 2-Demethylmenaquinol 8  (cytosol)
   Genes: 525367.9.peg.2363

7. nitrite Reductase (NADH), EC 1.7.1.15, 1.7.1.4
   5 H+ + 3 NADH + Nitrite → 2 H2O + 3 NAD+ + Ammonium  (cytosol)
   Genes: 525367.9.peg.1559 and 525367.9.peg.1560

8. Nitrite reductase (NADP), EC 1.7.1.4
   5 H+ + 3 NADPH + Nitrite → 3 NADP+ + 2 H2O + Ammonium  (cytosol)
   Genes: 525367.9.peg.1559 and 525367.9.peg.1560

9. cytochrome oxidase bd (menaquinol-8: 2 protons)
   2 H+ [cytosol] + 0.5 O2 [cytosol] + Menaquinol 8 [cytosol] → H2O [cytosol] + 2 H+ [extracellular space] + Menaquinone 8 [cytosol]
   Genes: 525367.9.peg.1882 and 525367.9.peg.1883

10. NADH dehydrogenase (menaquinone-8 & 0 protons)
   H+ + NADH + Menaquinone 8 → NAD+ + Menaquinol 8  (cytosol)
   Genes: 525367.9.peg.2363

Subsystem: Energy metabolism